GCF_964248735.1 (pascalaldo/bigg_models_data): Transport, Outer Membrane Porin
Organism: an organism or community that the file does not name
24 reactions and 2 genes.
The model file names no subsystems; reactions are grouped by the subsystem or pathway that their identifiers have in BiGG, VMH, KEGG or MetaCyc, so a group may be only a fragment of its pathway.

1. CO2 transport via diffusion (extracellular to periplasm)
   CO2 [extracellular space] <=> CO2 [periplasm]
   Genes: none (spontaneous)

2. Iron (II) transport via diffusion (extracellular to periplasm)
   Fe2+ [extracellular space] <=> Fe2+ [periplasm]
   Genes: CLOINNGCF_964248735_18615

3. H2O transport via diffusion (extracellular to periplasm)
   H2O [extracellular space] <=> H2O [periplasm]
   Genes: none (spontaneous)

4. Methanol transport via diffusion (extracellular to periplasm)
   Methanol [extracellular space] <=> Methanol [periplasm]
   Genes: none (spontaneous)

5. Magnesium (Mg+2) transport via diffusion (extracellular to periplasm)
   Magnesium [extracellular space] <=> Magnesium [periplasm]
   Genes: CLOINNGCF_964248735_09130

6. Ammonia transport via diffusion (extracellular to periplasm)
   Ammonium [extracellular space] <=> Ammonium [periplasm]
   Genes: none (spontaneous)

7. Oxygen transport via diffusion (extracellular to periplasm)
   O2 [extracellular space] <=> O2 [periplasm]
   Genes: none (spontaneous)

Boundary reactions, extracellular space, both ways: Adenine; 2-Aminoethylphosphonate; N-Acetyl-D-glucosamine(anhydrous)N-Acetylmuramic acid; Cadmium; Chloride; D-Fructose; D Galactosamine C6H13NO5; Potassium; L-alanine-L-glutamate; 2(alpha-D-Mannosyl)-D-glycerate; D-Mannitol; L-Prolinylglycine; Putrescine; Selenate; Succinate; Urea; Zinc.